# Metabolic pathways - Cajanus cajan (pigeon pea) (part 5 of 13)
KEGG pathway ccaj01100
Organism: Cajanus cajan (pigeon pea) (Eukaryotes > Plants > Eudicots > Pea family)
Projected from a reference pathway through KEGG orthologs, so not all of it need apply to this organism.

## Glycogen biosynthesis, glucose-1P => glycogen/starch (module M00854, complete in this genome)
3. From the substrate of step 1: D-Glucose 1-phosphate <=> ADP-glucose. ATP + D-Glucose 1-phosphate <=> Diphosphate + ADP-glucose (R00948, EC 2.7.7.27). Catalysed by glucose-1-phosphate adenylyltransferase: 109791522, ADG1 (109793910), 109797536, 109801177, 109801834, APL1 (109808320), 109811974.
4. ADP-glucose <=> Amylose. ADP-glucose + Amylose <=> ADP + Amylose (R02421, EC 2.4.1.21, 2.4.1.242). Catalysed by starch synthase: 109800175, 109802053, 109803119, 109807410, SS4 (109813210), SS1 (109814416), 109818072; granule-bound starch synthase: 109808324, 109816601.
5. Amylose <=> Starch (R02110, EC 2.4.1.18). Catalysed by 1,4-alpha-glucan branching enzyme: 109796153, EMB2729 (109811303), 109814602.

## Molybdenum cofactor biosynthesis, GTP => molybdenum cofactor (module M00880, complete in this genome)
1. GTP <=> (8S)-3',8-Cyclo-7,8-dihydroguanosine 5'-triphosphate. GTP + S-Adenosyl-L-methionine + Reduced acceptor <=> (8S)-3',8-Cyclo-7,8-dihydroguanosine 5'-triphosphate + 5'-Deoxyadenosine + L-Methionine + Acceptor (R09394, EC 4.1.99.22). Catalysed by GTP 3',8-cyclase: CNX2 (109805739).
2. (8S)-3',8-Cyclo-7,8-dihydroguanosine 5'-triphosphate <=> Precursor Z. (8S)-3',8-Cyclo-7,8-dihydroguanosine 5'-triphosphate + H2O <=> Precursor Z + Diphosphate (R11372, EC 4.6.1.17). Catalysed by cyclic pyranopterin monophosphate synthase: CNX3 (109797328).
3. Precursor Z <=> Molybdopterin. Precursor Z + 2 Thiocarboxy-[sulfur-carrier protein] <=> Molybdopterin + 2 Sulfur-carrier protein (R09395, EC 2.8.1.12). Catalysed by molybdopterin synthase catalytic subunit: 109805337.
4. Molybdopterin <=> Adenylated molybdopterin. ATP + Molybdopterin <=> Diphosphate + Adenylated molybdopterin (R09726, EC 2.7.7.75). Catalysed by gephyrin: B73 (109797115).
5. Adenylated molybdopterin <=> Molybdoenzyme molybdenum cofactor. Adenylated molybdopterin + Molybdate <=> Molybdoenzyme molybdenum cofactor + AMP + H2O (R09735, EC 2.10.1.1). Catalysed by gephyrin: B73.

## Pterocarpan biosynthesis, daidzein => medicarpin (module M00942, complete in this genome)
1. Daidzein <=> Formononetin. Daidzein + S-Adenosyl-L-methionine <=> Formononetin + S-Adenosyl-L-homocysteine (R06564, EC 2.1.1.46, 2.1.1.212). Catalysed by 2,7,4'-trihydroxyisoflavanone 4'-O-methyltransferase / isoflavone 4'-O-methyltransferase: 109816528.
2. Formononetin <=> 2'-Hydroxyformononetin. Formononetin + [Reduced NADPH---hemoprotein reductase] + Oxygen <=> 2'-Hydroxyformononetin + [Oxidized NADPH---hemoprotein reductase] + H2O (R06560, EC 1.14.14.89, 1.14.14.90). Catalysed by isoflavone/4'-methoxyisoflavone 2'-hydroxylase: 109790994, 109792385, 109793792, 109794026, 109794035, 109806902, CYP81G1 (109811112).
3. 2'-Hydroxyformononetin <=> (-)-Vestitone. 2'-Hydroxyformononetin + NADPH + H+ <=> (-)-Vestitone + NADP+ (R06562, EC 1.3.1.45). Catalysed by 2'-hydroxyisoflavone reductase: 109801392, 109801470, 109801488.
4. (-)-Vestitone <=> 7,2'-Dihydroxy-4'-methoxy-isoflavanol. (-)-Vestitone + NADPH + H+ <=> 7,2'-Dihydroxy-4'-methoxy-isoflavanol + NADP+ (R07737, EC 1.1.1.348). Catalysed by vestitone reductase: 109802944.
5. 7,2'-Dihydroxy-4'-methoxy-isoflavanol <=> Medicarpin. 7,2'-Dihydroxy-4'-methoxy-isoflavanol <=> Medicarpin + H2O (R07738, EC 4.2.1.139). Catalysed by pterocarpan synthase: 109797846.

## Adenine ribonucleotide biosynthesis, IMP => ADP,ATP (module M00049, complete in this genome)
1. IMP <=> N6-(1,2-Dicarboxyethyl)-AMP. GTP + IMP + L-Aspartate <=> GDP + Orthophosphate + N6-(1,2-Dicarboxyethyl)-AMP (R01135, EC 6.3.4.4). Catalysed by adenylosuccinate synthase: ADSS (109796665).
2. N6-(1,2-Dicarboxyethyl)-AMP <=> AMP. N6-(1,2-Dicarboxyethyl)-AMP <=> Fumarate + AMP (R01083, EC 4.3.2.2). Catalysed by adenylosuccinate lyase: 109813898.
3. AMP <=> ADP. ATP + AMP <=> 2 ADP (R00127, EC 2.7.4.3). Catalysed by adenylate kinase: 109790754, ADK (109797039), AMK2 (109798683), ADK1 (109799828), 109801788, 109808216; adenylate kinase: AAK6 (109815035), 109815042.
4. ADP <=> ATP. ATP + NDP <=> ADP + Nucleoside triphosphate (R00331, EC 2.7.4.6). Catalysed by nucleoside-diphosphate kinase: NDPK2, 109805545, NDPK1.

## Abscisic acid biosynthesis, plants, 9'-cis-neoxanthin/9-cis-violaxanthin => abscisic acid (module M00372, complete in this genome)
1. 9'-cis-Neoxanthin <=> Xanthoxin. 9'-cis-Neoxanthin + Oxygen <=> Xanthoxin + C25-Allenic-apo-aldehyde (R06952, EC 1.13.11.51). Catalysed by 9-cis-epoxycarotenoid dioxygenase: 109789738, NCED4 (109792298), NCED3 (109806734).
2. New starting compound: 9-cis-Violaxanthin <=> Xanthoxin. 9-cis-Violaxanthin + Oxygen <=> Xanthoxin + C25-Epoxy-apo-aldehyde (R06953, EC 1.13.11.51). Catalysed by 9-cis-epoxycarotenoid dioxygenase: 109789738, NCED4, NCED3.
3. Xanthoxin <=> Abscisic aldehyde. Xanthoxin + NAD+ <=> Abscisic aldehyde + NADH + H+ (R06954, EC 1.1.1.288). Catalysed by xanthoxin dehydrogenase: 109809099, 109815886.
4. Abscisic aldehyde <=> Abscisate. Abscisic aldehyde + H2O + Oxygen <=> Abscisate + Hydrogen peroxide (R06957, EC 1.2.3.14). Catalysed by abscisic-aldehyde oxidase: 109796108, 109796188.

## C4-dicarboxylic acid cycle, NADP - malic enzyme type (module M00172, complete in this genome)
1. Phosphoenolpyruvate <=> Oxaloacetate. Reaction R00345 (PPC4, 109805576, 109810364, 109810580, 109811930, 109815935), as in step 1 of module M00171.
2. Oxaloacetate <=> (S)-Malate. (S)-Malate + NADP+ <=> Oxaloacetate + NADPH + H+ (R00343, EC 1.1.1.82). Catalysed by malate dehydrogenase (NADP+): 109805341.
3. (S)-Malate <=> Pyruvate + CO2. (S)-Malate + NADP+ <=> Pyruvate + CO2 + NADPH + H+ (R00216, EC 1.1.1.40). Catalysed by malate dehydrogenase (oxaloacetate-decarboxylating)(NADP+): 109790274, 109803677, 109808063, 109809804, 109818045.
4. Pyruvate <=> Phosphoenolpyruvate. Reaction R00206 (PPDK), as in step 8 of module M00171.

## Glycine cleavage system (module M00621, complete in this genome)
1. Glycine + Lipoylprotein <=> [Protein]-S8-aminomethyldihydrolipoyllysine + CO2 (R03425, EC 1.4.4.2). Catalysed by glycine cleavage system P protein (glycine dehydrogenase): 109796115, 109811124.
2. [Protein]-S8-aminomethyldihydrolipoyllysine + Tetrahydrofolate <=> Dihydrolipoylprotein + 5,10-Methylenetetrahydrofolate + Ammonia (R04125, EC 2.1.2.10). Catalysed by glycine cleavage system T protein (aminomethyltransferase): 109804187, 109808775.
3. Dihydrolipoylprotein <=> Lipoylprotein. Dihydrolipoylprotein + NAD+ <=> Lipoylprotein + NADH + H+ (R03815, EC 1.8.1.4). Catalysed by dihydrolipoyl dehydrogenase: 109793046, LPD1, 109811008.
4. From the substrate of step 2: Glycine + Tetrahydrofolate <=> Ammonia + 5,10-Methylenetetrahydrofolate. Reaction R01221 (109796115, 109811124, 109793046, LPD1, 109811008, 109804187, 109808775, 109800868, 109805426, 109807757), as in step 10 of module M00532.

## Leucine biosynthesis, 2-oxoisovalerate => 2-oxoisocaproate (module M00432, complete in this genome)
1. 3-Methyl-2-oxobutanoic acid + Acetyl-CoA <=> alpha-Isopropylmalate. alpha-Isopropylmalate + CoA <=> Acetyl-CoA + 3-Methyl-2-oxobutanoic acid + H2O (R01213, EC 2.3.3.13). Catalysed by 2-isopropylmalate synthase: 109792476, 109813593, 109819112.
2. alpha-Isopropylmalate => (2R,3S)-3-Isopropylmalate. alpha-Isopropylmalate <=> 2-Isopropylmaleate + H2O (R03968, EC 4.2.1.33). Catalysed by 3-isopropylmalate/(R)-2-methylmalate dehydratase large subunit: 109793178, 109805289; 3-isopropylmalate/(R)-2-methylmalate dehydratase small subunit: 109808207. Then: (2R,3S)-3-Isopropylmalate <=> 2-Isopropylmaleate + H2O (R04001, EC 4.2.1.33). Catalysed by 3-isopropylmalate/(R)-2-methylmalate dehydratase large subunit: 109793178, 109805289; 3-isopropylmalate/(R)-2-methylmalate dehydratase small subunit: 109808207.
3. (2R,3S)-3-Isopropylmalate <=> 4-Methyl-2-oxopentanoate. (2R,3S)-3-Isopropylmalate + NAD+ <=> (2S)-2-Isopropyl-3-oxosuccinate + NADH + H+ (R04426, EC 1.1.1.85). Catalysed by 3-isopropylmalate dehydrogenase: 109807708. Then: 4-Methyl-2-oxopentanoate + CO2 <=> (2S)-2-Isopropyl-3-oxosuccinate (R01652). Non-enzymatic.

## Fatty acid biosynthesis, initiation (module M00082, complete in this genome)
1. Acetyl-CoA <=> Malonyl-CoA. ATP + Acetyl-CoA + HCO3- <=> ADP + Orthophosphate + Malonyl-CoA (R00742, EC 6.4.1.2). Catalysed by acetyl-CoA carboxylase, biotin carboxylase subunit: CAC2 (109799596); acetyl-CoA carboxylase carboxyl transferase subunit alpha: 109802951, CAC3 (109815065); acetyl-CoA carboxylase carboxyl transferase subunit beta: accD (29293588); acetyl-CoA carboxylase biotin carboxyl carrier protein: 109788422, 109788423, 109788427, 109801759, 109802161, 109804905; acetyl-CoA carboxylase / biotin carboxylase 1: 109810760.
2. Malonyl-CoA <=> Malonyl-[acyl-carrier protein]. Malonyl-CoA + Acyl-carrier protein <=> CoA + Malonyl-[acyl-carrier protein] (R01626, EC 2.3.1.39). Catalysed by [acyl-carrier-protein] S-malonyltransferase: EMB3147 (109796170).
3. From the substrate of step 1: Acetyl-CoA <=> Acetyl-[acyl-carrier protein]. Reaction R01624. No gene is listed for this step.
4. Acetyl-[acyl-carrier protein] + Malonyl-[acyl-carrier protein] <=> Acetoacetyl-[acp]. Reaction R04355 (109792397, 109808112, 109808574, KASI, 109818473), as in step 1 of module M00083.
Alternative to steps 3-4: Acetyl-CoA + Malonyl-[acyl-carrier protein] <=> Acetoacetyl-[acp]. Acetyl-CoA + Malonyl-[acyl-carrier protein] <=> Acetoacetyl-[acp] + CoA + CO2 (R10707, EC 2.3.1.180). Catalysed by 3-oxoacyl-[acyl-carrier-protein] synthase III: 109812652, 109818257.

## Triacylglycerol biosynthesis (module M00089, complete in this genome)
1. sn-Glycerol 3-phosphate <=> 1-Acyl-sn-glycerol 3-phosphate. sn-Glycerol 3-phosphate + Acyl-CoA <=> 1-Acyl-sn-glycerol 3-phosphate + CoA (R00851, EC 2.3.1.15). Catalysed by glycerol-3-phosphate O-acyltransferase: ATS1 (109800170); glycerol-3-phosphate O-acyltransferase 3/4: 109812792, 109812816, 109815221; glycerol-3-phosphate acyltransferase: 109788295, 109791873, 109793827, GPAT1 (109794991), 109798592, 109808308, 109814042, 109814758, 109814806, 109815717.
2. 1-Acyl-sn-glycerol 3-phosphate <=> Phosphatidate. Phosphatidate + CoA <=> 1-Acyl-sn-glycerol 3-phosphate + Acyl-CoA (R02241, EC 2.3.1.51). Catalysed by 1-acyl-sn-glycerol-3-phosphate acyltransferase: ATS2 (109805151); lysocardiolipin and lysophospholipid acyltransferase: LPAT5 (109801626), LPAT4 (109815199); lysophospholipid acyltransferase: 109809805; lysophosphatidic acid acyltransferase / lysophosphatidylinositol acyltransferase: 109790679, LPAT2 (109796757), 109805455, 109817616; TAG lipase / steryl ester hydrolase / phospholipase A2 / LPA acyltransferase: 109805849, 109816384.
3. Phosphatidate <=> 1,2-Diacyl-sn-glycerol. Phosphatidate + H2O <=> 1,2-Diacyl-sn-glycerol + Orthophosphate (R02239, EC 3.1.3.4). Catalysed by phosphatidate phosphatase LPIN: 109795889, 109802987, 109815374.
4. 1,2-Diacyl-sn-glycerol <=> Triacylglycerol. Triacylglycerol + CoA <=> 1,2-Diacyl-sn-glycerol + Acyl-CoA (R02251, EC 2.3.1.20). Catalysed by diacylglycerol O-acyltransferase 1: 109804420, 109807689; diacylglycerol O-acyltransferase 2, plant: 109807817, 109818184, 109818186, 109818187; diacylglycerol O-acyltransferase 3, plant: DGAT3 (109808243); diacylglycerol/phytol O-acyltransferase: PES1 (109796884), 109808694, 109808696.

## Lipoic acid biosynthesis, plants and bacteria, octanoyl-ACP => dihydrolipoyl-E2/H (module M00881, complete in this genome)
1. Octanoyl-[acp] <=> [Lipoyl-carrier protein E2]-N6-octanoyl-L-lysine. Octanoyl-[acp] + Lipoyl-carrier protein E2 <=> [Lipoyl-carrier protein E2]-N6-octanoyl-L-lysine + Acyl-carrier protein (R12427, EC 2.3.1.181). Catalysed by lipoyl(octanoyl) transferase: 109790969, 109804778.
2. [Lipoyl-carrier protein E2]-N6-octanoyl-L-lysine <=> Enzyme N6-(dihydrolipoyl)lysine. [Lipoyl-carrier protein E2]-N6-octanoyl-L-lysine + [Fe-S] cluster scaffold protein carrying a [4Fe-4S]2+ cluster + 2 S-Adenosyl-L-methionine + 2 Reduced [2Fe-2S] ferredoxin + 8 H+ <=> Enzyme N6-(dihydrolipoyl)lysine + [Fe-S] cluster scaffold protein + 2 Hydrogen sulfide + 4 Fe2+ + 2 L-Methionine + 2 5'-Deoxyadenosine + 2 Oxidized [2Fe-2S] ferredoxin (R12423, EC 2.8.1.8). Catalysed by lipoyl synthase: 109791154, 109796768.
3. From the substrate of step 1: Octanoyl-[acp] <=> [Glycine cleavage system H]-N6-octanoyl-L-lysine. Octanoyl-[acp] + Glycine cleavage system H <=> [Glycine cleavage system H]-N6-octanoyl-L-lysine + Acyl-carrier protein (R12428, EC 2.3.1.181). Catalysed by lipoyl(octanoyl) transferase: 109790969, 109804778; lipoyl(octanoyl) transferase 2: 109793364.
4. [Glycine cleavage system H]-N6-octanoyl-L-lysine <=> Dihydrolipoylprotein. [Glycine cleavage system H]-N6-octanoyl-L-lysine + [Fe-S] cluster scaffold protein carrying a [4Fe-4S]2+ cluster + 2 S-Adenosyl-L-methionine + 2 Reduced [2Fe-2S] ferredoxin + 8 H+ <=> Dihydrolipoylprotein + [Fe-S] cluster scaffold protein + 2 Hydrogen sulfide + 4 Fe2+ + 2 L-Methionine + 2 5'-Deoxyadenosine + 2 Oxidized [2Fe-2S] ferredoxin (R12424, EC 2.8.1.8). Catalysed by lipoyl synthase: 109791154, 109796768.

## UDP-GlcNAc biosynthesis, eukaryotes, Fru-6P => UDP-GlcNAc (module M00892, complete in this genome)
1. D-Fructose 6-phosphate <=> D-Glucosamine 6-phosphate. L-Glutamine + D-Fructose 6-phosphate <=> L-Glutamate + D-Glucosamine 6-phosphate (R00768, EC 2.6.1.16). Catalysed by glutamine---fructose-6-phosphate transaminase (isomerizing): GFAT (109802412).
2. D-Glucosamine 6-phosphate <=> N-Acetyl-D-glucosamine 6-phosphate. Acetyl-CoA + D-Glucosamine 6-phosphate <=> CoA + N-Acetyl-D-glucosamine 6-phosphate (R02058, EC 2.3.1.4). Catalysed by glucosamine-phosphate N-acetyltransferase: GNA1 (109797359).
3. N-Acetyl-D-glucosamine 6-phosphate <=> N-Acetyl-alpha-D-glucosamine 1-phosphate (R08193, EC 5.4.2.3). Catalysed by phosphoacetylglucosamine mutase: DRT101 (109800605).
4. N-Acetyl-alpha-D-glucosamine 1-phosphate <=> UDP-N-acetyl-alpha-D-glucosamine. UTP + N-Acetyl-alpha-D-glucosamine 1-phosphate <=> Diphosphate + UDP-N-acetyl-alpha-D-glucosamine (R00416, EC 2.7.7.23). Catalysed by UDP-N-acetylglucosamine/UDP-N-acetylgalactosamine diphosphorylase: 109812799.

## Phenylalanine biosynthesis, chorismate => arogenate => phenylalanine (module M00910, complete in this genome)
1. Chorismate <=> Prephenate (R01715, EC 5.4.99.5). Catalysed by chorismate mutase: 109788131, 109790645, 109801783, CM3 (109802465), 109817117.
2. Prephenate <=> L-Arogenate. Oxaloacetate + L-Arogenate <=> L-Aspartate + Prephenate (R01731, EC 2.6.1.78). Catalysed by bifunctional aspartate aminotransferase and glutamate/aspartate-prephenate aminotransferase: 109800268, AAT. Alternatively: L-Arogenate + 2-Oxoglutarate <=> Prephenate + L-Glutamate (R07276, EC 2.6.1.79). Catalysed by bifunctional aspartate aminotransferase and glutamate/aspartate-prephenate aminotransferase: 109800268, AAT.
3. L-Arogenate <=> L-Phenylalanine. L-Arogenate <=> L-Phenylalanine + H2O + CO2 (R00691, EC 4.2.1.51, 4.2.1.91). Catalysed by arogenate/prephenate dehydratase: 109798632, 109798661, 109804231, ADT1 (109808467), 109811599, 109817397.

## Proline metabolism (module M00972, complete in this genome)
1. L-Ornithine <=> L-Glutamate 5-semialdehyde. L-Ornithine + 2-Oxoglutarate <=> L-Glutamate 5-semialdehyde + L-Glutamate (R00667, EC 2.6.1.13). Catalysed by ornithine--oxo-acid transaminase: DELTA-OAT (109819268).
2. L-Glutamate 5-semialdehyde <=> (S)-1-Pyrroline-5-carboxylate. L-Glutamate 5-semialdehyde <=> (S)-1-Pyrroline-5-carboxylate + H2O (R03314). Non-enzymatic.
3. (S)-1-Pyrroline-5-carboxylate <=> L-Proline. L-Proline + NAD+ <=> (S)-1-Pyrroline-5-carboxylate + NADH + H+ (R01248, EC 1.5.1.2). Catalysed by pyrroline-5-carboxylate reductase: P5CR (109815623). Alternatively: L-Proline + NADP+ <=> (S)-1-Pyrroline-5-carboxylate + NADPH + H+ (R01251, EC 1.5.1.2). Catalysed by pyrroline-5-carboxylate reductase: P5CR.
4. L-Proline <=> (S)-1-Pyrroline-5-carboxylate. L-Proline + Quinone <=> (S)-1-Pyrroline-5-carboxylate + Hydroquinone (R01253, EC 1.5.5.2). Catalysed by proline dehydrogenase: 109795058, 109813651, 109818796.

## Thiamine salvage pathway, HMP/HET => TMP (module M00899, complete in this genome)
1. 5-(2-Hydroxyethyl)-4-methylthiazole <=> 4-Methyl-5-(2-phosphooxyethyl)thiazole. ATP + 5-(2-Hydroxyethyl)-4-methylthiazole <=> ADP + 4-Methyl-5-(2-phosphooxyethyl)thiazole (R04448, EC 2.7.1.50). Catalysed by hydroxyethylthiazole kinase: 109791609.
2. New starting compound: 4-Amino-5-hydroxymethyl-2-methylpyrimidine <=> 4-Amino-2-methyl-5-(phosphooxymethyl)pyrimidine. ATP + 4-Amino-5-hydroxymethyl-2-methylpyrimidine <=> ADP + 4-Amino-2-methyl-5-(phosphooxymethyl)pyrimidine (R03471, EC 2.7.1.49). Catalysed by hydroxymethylpyrimidine kinase / phosphomethylpyrimidine kinase / thiamine-phosphate diphosphorylase: TH1.
3. 4-Amino-2-methyl-5-(phosphooxymethyl)pyrimidine <=> 4-Amino-5-hydroxymethyl-2-methylpyrimidine diphosphate. Reaction R04509 (TH1), as in step 4 of module M00897.
4. 4-Amino-5-hydroxymethyl-2-methylpyrimidine diphosphate + 4-Methyl-5-(2-phosphooxyethyl)thiazole <=> Thiamin monophosphate. 4-Amino-5-hydroxymethyl-2-methylpyrimidine diphosphate + 4-Methyl-5-(2-phosphooxyethyl)thiazole <=> Diphosphate + Thiamin monophosphate (R03223, EC 2.5.1.3). Catalysed by hydroxymethylpyrimidine kinase / phosphomethylpyrimidine kinase / thiamine-phosphate diphosphorylase: TH1.

## Isoflavone biosynthesis, liquiritigenin/naringenin => daidzein/genistein (module M00941, complete in this genome)
1. Liquiritigenin <=> 2,7,4'-Trihydroxyisoflavanone. Liquiritigenin + Oxygen + [Reduced NADPH---hemoprotein reductase] <=> 2,7,4'-Trihydroxyisoflavanone + H2O + [Oxidized NADPH---hemoprotein reductase] (R07777, EC 1.14.14.87). Catalysed by 2-hydroxyisoflavanone synthase: 109791295, 109794853.
2. 2,7,4'-Trihydroxyisoflavanone <=> Daidzein. 2,7,4'-Trihydroxyisoflavanone <=> Daidzein + H2O (R07317, EC 4.2.1.105). Catalysed by 2-hydroxyisoflavanone dehydratase: 109791254, 109794824, 109801193, 109801222.
3. New starting compound: Naringenin <=> 2-Hydroxy-2,3-dihydrogenistein. Naringenin + Oxygen + [Reduced NADPH---hemoprotein reductase] <=> 2-Hydroxy-2,3-dihydrogenistein + H2O + [Oxidized NADPH---hemoprotein reductase] (R07778, EC 1.14.14.87). Catalysed by 2-hydroxyisoflavanone synthase: 109791295, 109794853.
4. 2-Hydroxy-2,3-dihydrogenistein <=> Genistein. 2-Hydroxy-2,3-dihydrogenistein <=> Genistein + H2O (R06793, EC 4.2.1.105). Catalysed by 2-hydroxyisoflavanone dehydratase: 109791254, 109794824, 109801193, 109801222.

## Lutein biosynthesis, plants, lycopene => lutein (module M01040, complete in this genome)
1. Lycopene <=> delta-Carotene (R06963, EC 5.5.1.18). Catalysed by lycopene epsilon-cyclase: LUT2 (109803443).
2. delta-Carotene <=> alpha-Carotene (R06962, EC 5.5.1.19). Catalysed by lycopene beta-cyclase: LYC (109815644).
3. alpha-Carotene <=> Zeinoxanthin. alpha-Carotene + 2 Reduced ferredoxin + H+ + Oxygen <=> Zeinoxanthin + 2 Oxidized ferredoxin + H2O (R07530, EC 1.14.15.24, 1.14.-.-). Catalysed by beta-carotene 3-hydroxylase: 109789930, 109803178, 109803642; beta-ring hydroxylase: CYP97A3 (109814683).
4. Zeinoxanthin <=> Lutein. Zeinoxanthin + [Reduced NADPH---hemoprotein reductase] + Oxygen <=> Lutein + [Oxidized NADPH---hemoprotein reductase] + H2O (R07531, EC 1.14.14.158). Catalysed by carotenoid epsilon hydroxylase: LUT1 (109818061).

## Xanthophyll cycle (module M01046, complete in this genome)
1. Violaxanthin <=> Antheraxanthin. Violaxanthin + Ascorbate <=> Antheraxanthin + Dehydroascorbate + H2O (R07178, EC 1.23.5.1). Catalysed by violaxanthin de-epoxidase: NPQ1 (109798128).
2. Antheraxanthin <=> Zeaxanthin. Antheraxanthin + Ascorbate <=> Zeaxanthin + Dehydroascorbate + H2O (R07179, EC 1.23.5.1). Catalysed by violaxanthin de-epoxidase: NPQ1.
3. Zeaxanthin <=> Antheraxanthin. Zeaxanthin + 2 Reduced ferredoxin + 2 H+ + Oxygen <=> Antheraxanthin + 2 Oxidized ferredoxin + H2O (R06946, EC 1.14.15.21). Catalysed by zeaxanthin epoxidase: 109787680, 109801086, 109817357, 109817363.
4. Antheraxanthin <=> Violaxanthin. Antheraxanthin + 2 Reduced ferredoxin + 2 H+ + Oxygen <=> Violaxanthin + 2 Oxidized ferredoxin + H2O (R06947, EC 1.14.15.21). Catalysed by zeaxanthin epoxidase: 109787680, 109801086, 109817357, 109817363.

## Zeaxanthin biosynthesis, lycopene => beta-carotene => zeaxanthin (module M01045, complete in this genome)
1. Lycopene <=> gamma-Carotene (R05341, EC 5.5.1.19). Catalysed by lycopene beta-cyclase: LYC.
2. gamma-Carotene <=> beta-Carotene (R03824, EC 5.5.1.19). Catalysed by lycopene beta-cyclase: LYC.
3. beta-Carotene => beta-Cryptoxanthin. beta-Carotene + 2 Reduced ferredoxin + H+ + Oxygen <=> beta-Cryptoxanthin + 2 Oxidized ferredoxin + H2O (R07558, EC 1.14.15.24, 1.14.-.-). Catalysed by beta-carotene 3-hydroxylase: 109789930, 109803178, 109803642; beta-ring hydroxylase: CYP97A3.
4. beta-Cryptoxanthin => Zeaxanthin. beta-Cryptoxanthin + 2 Reduced ferredoxin + H+ + Oxygen <=> Zeaxanthin + 2 Oxidized ferredoxin + H2O (R07559, EC 1.14.15.24, 1.14.-.-). Catalysed by beta-carotene 3-hydroxylase: 109789930, 109803178, 109803642; beta-ring hydroxylase: CYP97A3.

## Serine biosynthesis, glycerate-3P => serine (module M00020, complete in this genome)
1. 3-Phospho-D-glycerate <=> 3-Phosphonooxypyruvate. 3-Phospho-D-glycerate + NAD+ <=> 3-Phosphonooxypyruvate + NADH + H+ (R01513, EC 1.1.1.95). Catalysed by D-3-phosphoglycerate dehydrogenase / 2-oxoglutarate reductase: 109795032, 109807040, 109812684.
2. 3-Phosphonooxypyruvate <=> O-Phospho-L-serine. O-Phospho-L-serine + 2-Oxoglutarate <=> 3-Phosphonooxypyruvate + L-Glutamate (R04173, EC 2.6.1.52). Catalysed by phosphoserine aminotransferase: 109798642, 109801192.
3. O-Phospho-L-serine <=> L-Serine. O-Phospho-L-serine + H2O <=> L-Serine + Orthophosphate (R00582, EC 3.1.3.3). Catalysed by phosphoserine phosphatase: PSP (109815964).

## GABA (gamma-Aminobutyrate) shunt (module M00027, complete in this genome)
1. L-Glutamate <=> 4-Aminobutanoate. L-Glutamate <=> 4-Aminobutanoate + CO2 (R00261, EC 4.1.1.15). Catalysed by glutamate decarboxylase: 109790243, 109796053, 109796723, 109805055, 109805069, 109812109, 109814176, 109817652.
2. 4-Aminobutanoate <=> Succinate semialdehyde. 4-Aminobutanoate + Pyruvate <=> Succinate semialdehyde + L-Alanine (R10178, EC 2.6.1.96). Catalysed by 4-aminobutyrate---pyruvate transaminase: POP2 (109798457).
3. Succinate semialdehyde <=> Succinate. Succinate semialdehyde + NAD+ + H2O <=> Succinate + NADH + H+ (R00713, EC 1.2.1.24). Catalysed by succinate-semialdehyde dehydrogenase, mitochondrial: ALDH5F1 (109805768).

## Ethylene biosynthesis, methionine => ethylene (module M00368, complete in this genome)
1. L-Methionine <=> S-Adenosyl-L-methionine. Reaction R00177 (109788308, MAT3, 109796585, 109796681, 109796779, 109805762, MTO3, 109808944), as in step 1 of module M00034.
2. S-Adenosyl-L-methionine <=> 1-Aminocyclopropane-1-carboxylate. S-Adenosyl-L-methionine <=> 1-Aminocyclopropane-1-carboxylate + 5'-Methylthioadenosine (R00179, EC 4.4.1.14). Catalysed by 1-aminocyclopropane-1-carboxylate synthase: 109792173, 109796318, 109799665, 109810552, 109818867; 1-aminocyclopropane-1-carboxylate synthase 1/2/6: 109799512, 109800648, 109803088, ACS6 (109805792).
3. 1-Aminocyclopropane-1-carboxylate <=> Ethylene. 1-Aminocyclopropane-1-carboxylate + Ascorbate + Oxygen <=> Ethylene + Cyanide ion + Dehydroascorbate + CO2 + 2 H2O (R07214, EC 1.14.17.4). Catalysed by aminocyclopropanecarboxylate oxidase: EFE (109793755), 109797540, 109799389, 109803578, 109804404, 109808078, 109817071, 109817981, 109818885.

## C10-C20 isoprenoid biosynthesis, bacteria (module M00364, complete in this genome)
1. Dimethylallyl diphosphate + Isopentenyl diphosphate <=> Geranyl diphosphate. Dimethylallyl diphosphate + Isopentenyl diphosphate <=> Diphosphate + Geranyl diphosphate (R01658, EC 2.5.1.1). Catalysed by farnesyl diphosphate synthase: FPS1 (109803502); geranylgeranyl diphosphate synthase, type II: 109791072, 109794738, 109800732, GGR (109804921); geranyl diphosphate synthase: GPS1 (109791172).
2. Geranyl diphosphate + Isopentenyl diphosphate <=> trans,trans-Farnesyl diphosphate. Geranyl diphosphate + Isopentenyl diphosphate <=> Diphosphate + trans,trans-Farnesyl diphosphate (R02003, EC 2.5.1.10). Catalysed by farnesyl diphosphate synthase: FPS1; geranylgeranyl diphosphate synthase, type II: 109791072, 109794738, 109800732, GGR.
3. trans,trans-Farnesyl diphosphate + Isopentenyl diphosphate <=> Geranylgeranyl diphosphate. trans,trans-Farnesyl diphosphate + Isopentenyl diphosphate <=> Diphosphate + Geranylgeranyl diphosphate (R02061, EC 2.5.1.29). Catalysed by geranylgeranyl diphosphate synthase, type II: 109791072, 109794738, 109800732, GGR.

## Inositol phosphate metabolism, Ins(1,3,4)P3 => phytate (module M00132, complete in this genome)
1. 1D-myo-Inositol 1,3,4-trisphosphate <=> 1D-myo-Inositol 1,3,4,6-tetrakisphosphate. ATP + 1D-myo-Inositol 1,3,4-trisphosphate <=> ADP + 1D-myo-Inositol 1,3,4,6-tetrakisphosphate (R03429, EC 2.7.1.159). Catalysed by inositol-1,3,4-trisphosphate 5/6-kinase / inositol-tetrakisphosphate 1-kinase: 109791328, 109796596, 109810819, 109812231, 109817019; inositol-1,3,4-trisphosphate 5/6-kinase: ITPK4 (109795701).
2. 1D-myo-Inositol 1,3,4,6-tetrakisphosphate <=> 1D-myo-Inositol 1,3,4,5,6-pentakisphosphate. ATP + 1D-myo-Inositol 1,3,4,6-tetrakisphosphate <=> ADP + 1D-myo-Inositol 1,3,4,5,6-pentakisphosphate (R03478, EC 2.7.1.140). Catalysed by inositol-polyphosphate multikinase: 109800354, 109812939, 109812951.
3. 1D-myo-Inositol 1,3,4,5,6-pentakisphosphate <=> Phytic acid. Phytic acid + ADP <=> 1D-myo-Inositol 1,3,4,5,6-pentakisphosphate + ATP (R05202, EC 2.7.1.158). Catalysed by inositol-pentakisphosphate 2-kinase: 109801800, 109817489.

## Proline biosynthesis, glutamate => proline (module M00015, complete in this genome)
1. L-Glutamate <=> L-Glutamyl 5-phosphate. ATP + L-Glutamate <=> ADP + L-Glutamyl 5-phosphate (R00239, EC 2.7.2.11). Catalysed by delta-1-pyrroline-5-carboxylate synthetase: P5CS1 (109788034), 109793193, 109798886, 109800085.
2. L-Glutamyl 5-phosphate <=> L-Glutamate 5-semialdehyde. L-Glutamate 5-semialdehyde + Orthophosphate + NADP+ <=> L-Glutamyl 5-phosphate + NADPH + H+ (R03313, EC 1.2.1.41). Catalysed by delta-1-pyrroline-5-carboxylate synthetase: P5CS1, 109793193, 109798886, 109800085.
3. L-Glutamate 5-semialdehyde <=> (S)-1-Pyrroline-5-carboxylate. L-Glutamate 5-semialdehyde <=> (S)-1-Pyrroline-5-carboxylate + H2O (R03314). Non-enzymatic.
4. (S)-1-Pyrroline-5-carboxylate <=> L-Proline. Reaction R01251 (P5CR), as in step 3 of module M00972.

## Acylglycerol degradation (module M00098, complete in this genome)
1. Triacylglycerol <=> 1,2-Diacyl-sn-glycerol. Triacylglycerol + H2O <=> 1,2-Diacyl-sn-glycerol + Fatty acid (R02250, EC 3.1.1.3). Catalysed by TAG lipase / steryl ester hydrolase / phospholipase A2 / LPA acyltransferase: 109805849, 109816384.
2. 1,2-Diacyl-sn-glycerol <=> 1-Acylglycerol. 1,2-Diacyl-sn-glycerol + H2O <=> 1-Acylglycerol + Fatty acid (R02687, EC 3.1.1.3). Catalysed by TAG lipase / steryl ester hydrolase / phospholipase A2 / LPA acyltransferase: 109805849, 109816384.
3. 1-Acylglycerol <=> Glycerol. 1-Acylglycerol + H2O <=> Glycerol + Fatty acid (R01351, EC 3.1.1.23). Catalysed by acylglycerol lipase: 109787753, 109799640, 109804852, 109811859, 109811870.

## Betaine biosynthesis, choline => betaine (module M00555, complete in this genome)
1. Choline <=> Betaine aldehyde. Choline + Oxygen + 2 Reduced ferredoxin + 2 H+ <=> Betaine aldehyde + 2 H2O + 2 Oxidized ferredoxin (R07409, EC 1.14.15.7). Catalysed by choline monooxygenase: 109811005.
2. Betaine aldehyde <=> Betaine. Betaine aldehyde + NAD+ + H2O <=> Betaine + NADH + 2 H+ (R02565, EC 1.2.1.8). Catalysed by betaine-aldehyde dehydrogenase: 109789025, 109815177; aldehyde dehydrogenase family 7 member A1: ALDH7B4 (109817465). Alternatively: Betaine aldehyde + NADP+ + H2O <=> Betaine + NADPH + 2 H+ (R02566, EC 1.2.1.8). Catalysed by betaine-aldehyde dehydrogenase: 109789025, 109815177; aldehyde dehydrogenase family 7 member A1: ALDH7B4.

## Assimilatory nitrate reduction, nitrate => ammonia (module M00531, complete in this genome)
1. Nitrate <=> Nitrite. Nitrite + NAD+ + H2O <=> Nitrate + NADH + H+ (R00794, EC 1.7.1.1, 1.7.1.2). Catalysed by nitrate reductase (NAD(P)H): NIA1 (109787973), 109793868. Alternatively: Nitrite + NADP+ + H2O <=> Nitrate + NADPH + H+ (R00796, EC 1.7.1.2, 1.7.1.3). Catalysed by nitrate reductase (NAD(P)H): NIA1, 109793868.
2. Nitrite <=> Ammonia. Ammonia + 2 H2O + 6 Oxidized ferredoxin <=> Nitrite + 6 Reduced ferredoxin + 6 H+ (R00790, EC 1.7.7.1). Catalysed by ferredoxin-nitrite reductase: NIR1 (109793168).

## Pectin degradation (module M00081, complete in this genome)
1. Pectin <=> Pectate. Pectin + n H2O <=> n Methanol + Pectate (R02362, EC 3.1.1.11). Catalysed by pectinesterase: 109790407, 109790884, 109791202, 109794511, 109794595, 109794838, 109795034, 109795189, 109795190, 109795517, 109797073, 109797276, 109797384, 109797473, 109797502, 109798427, 109799595, 109800891, 109801366, 109801727, 109804454, 109805269, 109806585, 109808796, 109809003, 109809126, 109809520, 109809668, 109809692, 109809704, 109809854, 109809913, 109812148, 109812243, 109812277, 109812278, 109812280, 109812646, 109815543, 109815550, 109815554, 109816122, 109817305, 109817513, 109818024, 109819127, 109819230, 109819232.
2. Pectate <=> Digalacturonate. Pectate + H2O <=> Digalacturonate + Pectate (R02360, EC 3.2.1.15). Catalysed by polygalacturonase: 109790457, 109791336, 109791524, 109791823, 109791879, 109792491, 109792549, 109792944, 109792984, 109792986, 109793477, 109797569, 109798951, 109799235, 109802293, 109806266, 109811101, 109813835, 109814655, 109817504, 109819167, 109819315.
3. Digalacturonate <=> D-Galacturonate. Digalacturonate + H2O <=> 2 D-Galacturonate (R07413, EC 3.2.1.67). Catalysed by galacturan 1,4-alpha-galacturonidase: 109792061, 109801514, 109809915, 109811950, 109814372, 109814376, 109816273, 109817622.

## Phosphatidylethanolamine (PE) biosynthesis, ethanolamine => PE (module M00092, complete in this genome)
1. Ethanolamine <=> Ethanolamine phosphate. ATP + Ethanolamine <=> ADP + Ethanolamine phosphate (R01468, EC 2.7.1.82). Catalysed by ethanolamine kinase: EMB1187 (109792355); choline/ethanolamine kinase: 109791386, 109803417, 109806613, 109806655.
2. Ethanolamine phosphate <=> CDP-ethanolamine. CTP + Ethanolamine phosphate <=> Diphosphate + CDP-ethanolamine (R02038, EC 2.7.7.14). Catalysed by ethanolamine-phosphate cytidylyltransferase: 109799580, PECT1 (109818422).
3. CDP-ethanolamine <=> Phosphatidylethanolamine. CDP-ethanolamine + 1,2-Diacyl-sn-glycerol <=> CMP + Phosphatidylethanolamine (R02057, EC 2.7.8.1). Catalysed by ethanolaminephosphotransferase: 109805605.

## Arginine biosynthesis, ornithine => arginine (module M00844, complete in this genome)
1. Carbamoyl phosphate + L-Ornithine <=> L-Citrulline. Carbamoyl phosphate + L-Ornithine <=> Orthophosphate + L-Citrulline (R01398, EC 2.1.3.3). Catalysed by ornithine carbamoyltransferase: OTC (109802245).
2. L-Citrulline + L-Aspartate <=> N-(L-Arginino)succinate. ATP + L-Citrulline + L-Aspartate <=> AMP + Diphosphate + N-(L-Arginino)succinate (R01954, EC 6.3.4.5). Catalysed by argininosuccinate synthase: 109801139, 109801225.
3. N-(L-Arginino)succinate <=> L-Arginine + Fumarate. N-(L-Arginino)succinate <=> Fumarate + L-Arginine (R01086, EC 4.3.2.1). Catalysed by argininosuccinate lyase: 109797205.

## UDP-Xyl/L-Ara biosynthesis, UDP-Glc => UDP-Xyl => UDP-L-Ala (module M00997, complete in this genome)
1. UDP-glucose <=> UDP-glucuronate. UDP-glucose + H2O + 2 NAD+ <=> UDP-glucuronate + 2 NADH + 2 H+ (R00286, EC 1.1.1.22). Catalysed by UDPglucose 6-dehydrogenase: 109791770, 109802029, 109804088, 109805126, 109809609.
2. UDP-glucuronate <=> UDP-D-xylose. UDP-glucuronate <=> UDP-D-xylose + CO2 (R01384, EC 4.1.1.35). Catalysed by UDP-glucuronate decarboxylase: UXS1 (109788116), 109798439, 109798693, 109805625, 109807398, 109808758; UDP-apiose/xylose synthase: 109798924, 109799296, 109811623.
3. UDP-D-xylose <=> UDP-L-arabinose. UDP-L-arabinose <=> UDP-D-xylose (R01473, EC 5.1.3.5). Catalysed by UDP-arabinose 4-epimerase: 109790012, 109804553.

## Sulfoquinovosyldiacylglycerol (SQDG) biosynthesis, glucose-1P => SQDG (module M01048, complete in this genome)
1. D-Glucose 1-phosphate <=> UDP-glucose. Reaction R00289 (109803916, 109810179, 109814160, USP, UGP3), as in step 1 of module M00854.
